One subsystem of EMBL GEMs Alcaligenes faecalis ZD02, a genome-scale metabolic model of Alcaligenes faecalis ZD02: 19 reactions and 26 genes.
The model file names no subsystems; reactions are grouped by the subsystem or pathway that their identifiers have in BiGG, VMH, KEGG or MetaCyc, so a group may be only a fragment of its pathway.

reaction | equation | compartment | EC | gene rule | PMID
3-deoxy-D-arabino-heptulosonate 7-phosphate synthetase | D-Erythrose 4-phosphate + H2O + Phosphoenolpyruvate -> 2-Dehydro-3-deoxy-D-arabino-heptonate 7-phosphate + Phosphate | cytosol | 2.5.1.54 | WP_042481915.1 | -
3-dehydroquinate synthase | 2-Dehydro-3-deoxy-D-arabino-heptonate 7-phosphate -> 3-Dehydroquinate + Phosphate | cytosol | 4.2.3.4 | aroB | -
3-dehydroquinate dehydratase, irreversible | 3-Dehydroquinate -> 3-Dehydroshikimate + H2O | cytosol | 4.2.1.10 | aroQ or UZ73_RS00570 | -
Shikimate dehydrogenase | 3-Dehydroshikimate + H+ + NADPH <-> NADP+ + Shikimate | cytosol | 1.1.1.282 | aroE | -
Shikimate kinase | ATP + Shikimate -> ADP + H+ + Shikimate 5-phosphate | cytosol | 2.7.1.71 | UZ73_RS11325 | -
3-phosphoshikimate 1-carboxyvinyltransferase | Phosphoenolpyruvate + Shikimate 5-phosphate <-> 5-O-(1-Carboxyvinyl)-3-phosphoshikimate + Phosphate | cytosol | 2.5.1.19 | aroA or UZ73_RS02390 | -
Chorismate synthase | 5-O-(1-Carboxyvinyl)-3-phosphoshikimate -> Chorismate + Phosphate | cytosol | 4.2.3.5 | aroC | -
Anthranilate synthase | Chorismate + L-Glutamine -> Anthranilate + L-Glutamate + H+ + Pyruvate | cytosol | 4.1.3.27 | UZ73_RS09270 and trpE | -
Anthranilate phosphoribosyltransferase | Anthranilate + 5-Phospho-alpha-D-ribose 1-diphosphate -> Diphosphate + N-(5-Phospho-D-ribosyl)anthranilate | cytosol | 2.4.2.18 | trpD | -
Phosphoribosylanthranilate isomerase (irreversible) | N-(5-Phospho-D-ribosyl)anthranilate -> 1-(2-Carboxyphenylamino)-1-deoxy-D-ribulose 5-phosphate | cytosol | 5.3.1.24 | UZ73_RS00995 | -
Indole-3-glycerol-phosphate synthase | 1-(2-Carboxyphenylamino)-1-deoxy-D-ribulose 5-phosphate + H+ -> C'-(3-Indolyl)-glycerol 3-phosphate + CO2 + H2O | cytosol | 4.1.1.48 | trpC | -
Tryptophan synthase (indoleglycerol phosphate) | C'-(3-Indolyl)-glycerol 3-phosphate + L-Serine -> Glyceraldehyde 3-phosphate + H2O + L-Tryptophan | cytosol | 4.2.1.20 | trpB and trpA | -
Tryptophan synthase (indoleglycerol phosphate) | C'-(3-Indolyl)-glycerol 3-phosphate -> Glyceraldehyde 3-phosphate + Indole | cytosol | 4.2.1.20 | trpA | -
Tryptophan synthase (indole) | Indole + L-Serine -> H2O + L-Tryptophan | cytosol | 4.2.1.20 | trpB | -
Phenylalanine transaminase | 2-Oxoglutarate + L-Phenylalanine <-> L-Glutamate + Phenylpyruvate | cytosol | 2.6.1.9 | UZ73_RS11505 or UZ73_RS10920 or UZ73_RS11635 or pdxR or pdxR or UZ73_RS04320 or UZ73_RS10465 or UZ73_RS09020 or UZ73_RS14985 or UZ73_RS16955 | -
Tyrosine transaminase | 2-Oxoglutarate + L-Tyrosine <-> 3-(4-Hydroxyphenyl)pyruvate + L-Glutamate | cytosol | 2.6.1.1, 2.6.1.5, 2.6.1.57 | UZ73_RS11505 or UZ73_RS10920 or pdxR or pdxR or UZ73_RS04320 or UZ73_RS10465 or UZ73_RS14985 or UZ73_RS16955 | -
Chorismate mutase | Chorismate -> Prephenate | cytosol | 5.4.99.5 | pheA | -
Prephenate dehydrogenase | NAD+ + Prephenate -> 3-(4-Hydroxyphenyl)pyruvate + CO2 + NADH | cytosol | 1.3.1.12 | UZ73_RS02390 | -
Prephenate dehydratase | H+ + Prephenate -> CO2 + H2O + Phenylpyruvate | cytosol | 4.2.1.91 | pheA | -

Genes: trpD, UZ73_RS09270, trpE, pheA, aroC, WP_042481915.1, aroB, aroQ, UZ73_RS00570, trpC, UZ73_RS11505, UZ73_RS10920, UZ73_RS11635, pdxR, UZ73_RS04320, UZ73_RS10465, UZ73_RS09020, UZ73_RS14985, UZ73_RS16955, UZ73_RS02390, UZ73_RS00995, aroA, aroE, UZ73_RS11325, trpB, trpA

Subsystem: Tyrosine, Tryptophan, and Phenylalanine Metabolism